Fatty acid oxidation in Agrobacterium tumefaciens CCNWGS0286
Subsystem of AGORA2 Agrobacterium tumefaciens CCNWGS0286, a genome-scale metabolic model of Agrobacterium tumefaciens CCNWGS0286, version 2.01. It holds 8 reactions and 10 genes.

- Acetyl-CoA + Butanoyl-CoA <-> 3-Oxohexanoyl-CoA + CoA in the cytosol. acetyl-CoA C-acyltransferase (butanoyl-CoA) (r) (EC 2.3.1.16), encoded by (ATCR1_RS18835 or ATCR1_RS15445 or ATCR1_RS04180) or (ATCR1_RS10255 or ATCR1_RS11315 or ATCR1_RS04180 or ATCR1_RS15445).
- Acetyl-CoA + Hexanoyl-CoA (n-C6:0CoA) <-> 3-Oxooctanoyl-CoA + CoA in the cytosol. acetyl-CoA C-acyltransferase (hexanoyl-CoA) (r) (EC 2.3.1.16), encoded by ATCR1_RS15445 or ATCR1_RS04180 or ATCR1_RS18835.
- Acetyl-CoA + Octanoyl-CoA (n-C8:0CoA) <-> 3-Oxodecanoyl-CoA + CoA in the cytosol. acetyl-CoA C-acyltransferase (octanoyl-CoA) (r) (EC 2.3.1.16), encoded by ATCR1_RS18835 or ATCR1_RS04180 or ATCR1_RS15445.
- Acetyl-CoA + Decanoyl-CoA (n-C10:0CoA) <-> 3-Oxododecanoyl-CoA + CoA in the cytosol. acetyl-CoA C-acyltransferase (decanoyl-CoA) (r) (EC 2.3.1.16), encoded by ATCR1_RS04180 or ATCR1_RS15445 or ATCR1_RS18835.
- Acetyl-CoA + Dodecanoyl-CoA (n-C12:0CoA) <-> 3-Oxotetradecanoyl-CoA + CoA in the cytosol. acetyl-CoA C-acyltransferase (dodecanoyl-CoA) (r) (EC 2.3.1.16), encoded by ATCR1_RS18835 or ATCR1_RS04180 or ATCR1_RS15445.
- Acetyl-CoA + Tetradecanoyl-CoA (n-C14:0CoA) <-> 3-oxopalmitoyl-CoA(4-) + CoA in the cytosol. acetyl-CoA C-acyltransferase (tetradecanoyl-CoA) (r) (EC 2.3.1.16), encoded by ATCR1_RS15445 or ATCR1_RS04180 or ATCR1_RS18835.
- acyl carrier protein + Acetyl-CoA <-> Acetyl-ACP + CoA in the cytosol. Acetyl Coenzyme A Acp Transacylase (EC 2.3.1.38), encoded by (ATCR1_RS07580 or ATCR1_RS00300 or ATCR1_RS02510) and ATCR1_RS00715.
- acyl carrier protein + Malonyl-CoA <-> CoA + Malonyl-[acyl-carrier protein] in the cytosol. Malonyl Coenzyme A-Acp Transacylase (EC 2.3.1.85), encoded by ATCR1_RS00285.

Genes: ATCR1_RS18835, ATCR1_RS15445, ATCR1_RS04180, ATCR1_RS10255, ATCR1_RS11315, ATCR1_RS07580, ATCR1_RS00300, ATCR1_RS02510, ATCR1_RS00715, ATCR1_RS00285